# Cardiolipin Biosynthesis CL(a-13:0/i-18:0/a-25:0/i-22:0) (SMP0047296, PW048202)

Organism: Homo sapiens
Category: Disease

## Reactions
1. NADH + Dihydroxyacetone phosphate + Hydrogen Ion => NAD + Glycerol 3-phosphate; catalysed by Glycerol-3-phosphate dehydrogenase [NAD(+)], cytoplasmic (GPD1)
2. Anteisotridecanoyl-CoA + Glycerol 3-phosphate => Coenzyme A + LPA(a-13:0/0:0); catalysed by Glycerol-3-phosphate acyltransferase 1, mitochondrial (GPAM)
3. Isooctadecanoyl-CoA + LPA(a-13:0/0:0) => Coenzyme A + PA(a-13:0/i-18:0); catalysed by 1-acyl-sn-glycerol-3-phosphate acyltransferase epsilon (AGPAT5)
4. Cytidine triphosphate + PA(a-13:0/i-18:0) => CDP-DG(a-13:0/i-18:0) + Pyrophosphate; catalysed by Phosphatidate cytidylyltransferase 2 (CDS2); EC 2.7.7.41
5. CDP-DG(a-13:0/i-18:0) + Glycerol 3-phosphate => Cytidine monophosphate + PGP(a-13:0/i-18:0); catalysed by CDP-diacylglycerol--glycerol-3-phosphate 3-phosphatidyltransferase, mitochondrial (PGS1); EC 2.7.8.5
6. Water + PGP(a-13:0/i-18:0) => PG(a-13:0/i-18:0) + Phosphate; catalysed by Phosphatidylglycerophosphatase and protein-tyrosine phosphatase 1 (PTPMT1)
7. PG(a-13:0/i-18:0) + CDP-DG(a-25:0/i-22:0) => CL(a-13:0/i-18:0/a-25:0/i-22:0) + Cytidine monophosphate; catalysed by Cardiolipin synthase (CRLS1)

## Linked pathways
Glycolysis via Dihydroxyacetone phosphate

## Proteins
Phosphatidate cytidylyltransferase 2 (CDS2, O95674); Cardiolipin synthase (CRLS1, Q9UJA2); CDP-diacylglycerol--glycerol-3-phosphate 3-phosphatidyltransferase, mitochondrial (PGS1, Q32NB8); Glycerol-3-phosphate acyltransferase 1, mitochondrial (GPAM, Q9HCL2); Glycerol-3-phosphate dehydrogenase [NAD(+)], cytoplasmic (GPD1, P21695); Phosphatidylglycerophosphatase and protein-tyrosine phosphatase 1 (PTPMT1, Q8WUK0); 1-acyl-sn-glycerol-3-phosphate acyltransferase epsilon (AGPAT5, Q9NUQ2)

## Metabolites
Anteisotridecanoyl-CoA; CDP-DG(a-13:0/i-18:0); CDP-DG(a-25:0/i-22:0); CL(a-13:0/i-18:0/a-25:0/i-22:0); Coenzyme A; Cytidine monophosphate; Cytidine triphosphate; Dihydroxyacetone phosphate; Glycerol 3-phosphate; Hydrogen Ion; Isooctadecanoyl-CoA; LPA(a-13:0/0:0); NAD; NADH; PA(a-13:0/i-18:0); PG(a-13:0/i-18:0); PGP(a-13:0/i-18:0); Phosphate; Pyrophosphate; Water

## Description
Cardiolipin (CL) is an important component of the inner mitochondrial membrane where it constitutes about 20% of the total lipid composition. It is essential for the optimal function of numerous enzymes that are involved in mitochondrial energy metabolism. (Wikipedia) Cardiolipin biosynthesis occurs mainly in the mitochondria, but there also exists an alternative synthesis route for CDP-diacylglycerol that takes place in the endoplasmic reticulum. This second route may supplement this pathway. All membrane-localized enzymes are coloured dark green in the image. First, dihydroxyacetone phosphate (or glycerone phosphate) from glycolysis is used by the cytosolic enzyme glycerol-3-phosphate dehydrogenase [NAD(+)] to synthesize sn-glycerol 3-phosphate. Second, the mitochondrial outer membrane enzyme glycerol-3-phosphate acyltransferase esterifies an acyl-group to the sn-1 position of sn-glycerol 3-phosphate to form 1-acyl-sn-glycerol 3-phosphate (lysophosphatidic acid or LPA). Third, the enzyme 1-acyl-sn-glycerol-3-phosphate acyltransferase converts LPA into phosphatidic acid (PA or 1,2-diacyl-sn-glycerol 3-phosphate) by esterifying an acyl-group to the sn-2 position of the glycerol backbone. PA is then transferred to the inner mitochondrial membrane to continue cardiolipin synthesis. Fourth, magnesium-dependent phosphatidate cytidylyltransferase catalyzes the conversion of PA into CDP-diacylglycerol. Fifth, CDP-diacylglycerol--glycerol-3-phosphate 3-phosphatidyltransferase synthesizes phosphatidylglycerophosphate (PGP). Sixth, phosphatidylglycerophosphatase and protein-tyrosine phosphatase dephosphorylates PGP to form phosphatidylglycerol (PG). Last, cardiolipin synthase catalyzes the synthesis of cardiolipin by transferring a phosphatidyl group from a second CDP-diacylglycerol to PG. It requires a divalent metal cation cofactor. Newly synthesized cardiolipins undergo remodeling, a process carried out by the enzyme tafazzin. A mutated tafazzin gene disrupts this post-synthetic remodeling and causes Barth syndrome (BTHS), an X-linked human disease (PMID: 16973164). BTHS patients seem to lack acyl specificity and consequently, many potential cardiolipin species can exist (PMID: 16226238).

## References
PMID 16678169, PMID 21173190, PMID 22409430, PMID 18238778, PMID 16460752, PMID 24549054, PMID 7772607, PMID 14702039, PMID 17974005